Tyrosine metabolism in Enterococcus faecium HF50105
Subsystem of AGORA2 Enterococcus faecium HF50105, a genome-scale metabolic model of Enterococcus faecium HF50105, version 2.01. It holds 5 reactions and 8 genes.

1. 3-Hydroxy-L-Tyrosine Carboxy-Lyase, EC 4.1.1.28
   L-dopa + proton → Carbon dioxide + Dopamine  (cytosol)
   Genes: 1157481.3.318.peg or 1157481.3.385.peg

2. prephenate dehydrogenase, EC 1.3.1.12
   Nicotinamide adenine dinucleotide + Prephenate → 3-(4-hydroxyphenyl)pyruvate + Carbon dioxide + Nicotinamide adenine dinucleotide - reduced  (cytosol)
   Genes: 1157481.3.942_15.peg

3. Tyrosine Transaminase, EC 2.6.1.1, 2.6.1.5, 2.6.1.57, 2.6.1.9
   2-Oxoglutarate + L-tyrosine ⇌ 3-(4-hydroxyphenyl)pyruvate + L-glutamate  (cytosol)
   Genes: 1157481.3.1819_21.peg or 1157481.3.1965_21.peg or 1157481.3.2166_21.peg or 1157481.3.725_21.peg

4. PrephenateNADP+ oxidoreductase(decarboxylating), EC 1.3.1.13
   Nicotinamide adenine dinucleotide phosphate + Prephenate → 3-(4-hydroxyphenyl)pyruvate + Carbon dioxide + Nicotinamide adenine dinucleotide phosphate - reduced  (cytosol)
   Genes: SQY_RS07955

5. L-Tyrosine Carboxy-Lyase, EC 4.1.1.25, 4.1.1.28
   proton + L-tyrosine → Carbon dioxide + Tyramine  (cytosol)
   Genes: 1157481.3.318.peg or 1157481.3.385.peg